One subsystem of Path2Models BMID000000142592, a genome-scale metabolic model of Leuconostoc carnosum (strain JB16): 13 reactions and 9 genes.
The model assigns no subsystems; reactions are grouped by the KEGG pathway of their KEGG reaction, so a group may be only a fragment of its pathway. Arrows are two-way because the pipeline did not curate directions.

1. 4-(2-carboxyphenyl)-4-oxobutanoyl-CoA dehydratase (cyclizing), EC 4.1.3.36
   H2O + 1,4-dihydroxy-2-naphthoyl-CoA(4-) <=> H(+) + 4-(2'-carboxyphenyl)-4-oxobutyryl-CoA  (intracellular)
   Genes: C270_00120

2. O-Succinylbenzoate:CoA ligase (AMP-forming), EC 6.2.1.26
   diphosphate(3-) + AMP + 4-(2'-carboxyphenyl)-4-oxobutyryl-CoA <=> CoA + 2-succinatobenzoate + ATP  (intracellular)
   Genes: C270_00195

3. (1R,6R)-6-hydroxy-2-succinylcyclohexa-2,4-diene-1-carboxylate hydrolyase (2-succinylbenzoate-forming), EC 4.2.1.113
   2-succinatobenzoate + H2O <=> (1R,6R)-2-(3-carboxylatopropanoyl)-6-hydroxycyclohexa-2,4-diene-1-carboxylate  (intracellular)
   Genes: C270_03690

4. 2-succinyl-6-hydroxy-2,4-cyclohexadiene-1-carboxylate synthase, EC 4.2.99.20
   (1R,6R)-2-(3-carboxylatopropanoyl)-6-hydroxycyclohexa-2,4-diene-1-carboxylate + pyruvate <=> 2-succinyl-5-enolpyruvyl-6-hydroxy-3-cyclohexene-1-carboxylate  (intracellular)
   Genes: C270_03685

5. 2-succinyl-5-enolpyruvyl-6-hydroxy-3-cyclohexene-1-carboxylate synthase, EC 2.2.1.9
   H(+) + 2-oxoglutarate + isochorismate(2-) <=> CO(2) + 2-succinyl-5-enolpyruvyl-6-hydroxy-3-cyclohexene-1-carboxylate  (intracellular)
   Genes: C270_03680

6. all-trans-polyprenyl diphosphate:1,4-dihydroxy-2-naphthoate polyprenyltransferase, EC 2.5.1.74
   1,4-dihydroxy-2-naphthoate + all-trans-Octaprenyl diphosphate <=> diphosphate(3-) + CO(2) + 2-Demethylmenaquinone  (intracellular)
   Genes: C270_01560

7. S-adenosyl-L-methione:demethylmenaquinone methyltransferase, EC 2.1.1.163
   H(+) + S-adenosyl-L-homocysteine + Menaquinone <=> S-adenosyl-L-methionine + 2-Demethylmenaquinone  (intracellular)
   Genes: C270_00200

8. R06859, EC 2.1.1.163
   H(+) + Phylloquinone + S-adenosyl-L-homocysteine <=> S-adenosyl-L-methionine + demethylphylloquinone  (intracellular)
   Genes: C270_00200

9. R06858, EC 2.5.1.-
   1,4-dihydroxy-2-naphthoate + Phytyl diphosphate <=> diphosphate(3-) + CO(2) + demethylphylloquinone  (intracellular)
   Genes: C270_01560

10. R08774, EC 2.1.1.201
   S-adenosyl-L-homocysteine + 2-Polyprenyl-3-methyl-6-methoxy-1,4-benzoquinone <=> S-adenosyl-L-methionine + 2-Polyprenyl-6-methoxy-1,4-benzoquinone  (intracellular)
   Genes: C270_00200

11. methyltransferase, EC 2.1.1.163, 2.1.1.201
   H(+) + S-adenosyl-L-homocysteine + 2-Octaprenyl-3-methyl-6-methoxy-1,4-benzoquinone <=> S-adenosyl-L-methionine + 6-methoxy-2-octaprenyl-1,4-benzoquinone  (intracellular)
   Genes: C270_00200

12. chorismate hydroxymutase, EC 5.4.4.2, 5.4.99.6
   chorismate(2-) <=> isochorismate(2-)  (intracellular)
   Genes: C270_03675

13. L-tyrosine:2-oxoglutarate aminotransferase, EC 2.6.1.1, 2.6.1.5, 2.6.1.57, 2.6.1.9
   2-oxoglutarate + L-tyrosine zwitterion <=> 3-(4-hydroxyphenyl)pyruvate + L-glutamate  (intracellular)
   Genes: C270_02300

Subsystem: Ubiquinone and other terpenoid-quinone biosynthesis